AGORA2 Klebsiella pneumoniae subsp pneumoniae 12 3578: Glycine, serine, alanine, and threonine metabolism
Organism: Klebsiella pneumoniae subsp pneumoniae 12 3578
27 reactions and 67 genes.
Reactions are grouped by the subsystem they have in other AGORA2 strains.

reaction | equation | compartment | EC | gene rule | PMID
Aminoacetone:Oxygen Oxidoreductase (Deaminating) (Flavin-Containing) | ammonioacetone + H2O + O2 → Hydrogen peroxide + methylglyoxal + Ammonium | cytoplasm | 1.4.3.21, 1.4.3.4, 1.4.3.6 | J175_RS0101405 | -
aspartate kinase, irreversible | L-aspartate + ATP → 4-Phospho-L-aspartate + ADP | cytoplasm | - | 1306950.3.2242.peg or 1306950.3.3004.peg or 1306950.3.5001.peg | -
aspartate-semialdehyde dehydrogenase | L-Aspartate 4-semialdehyde + NADP+ + phosphate ⇌ 4-Phospho-L-aspartate + H+ + NADPH | cytoplasm | 1.2.1.11 | 1306950.3.1677_2.peg or 1306950.3.2656_2.peg or 1306950.3.3300_2.peg | -
choline dehydrogenase | Choline + NAD+ → betaine aldehyde + H+ + NADH | cytoplasm | 1.1.1.-, 1.1.1.1 | J175_RS0104015 or WP_017899036.1 or WP_004204513.1 or J175_RS0121420 or WP_017898736.1 or WP_017898671.1 or WP_017899144.1 or J175_RS0113745 or J175_RS0121605 or J175_RS0108725 or WP_004178400.1 or WP_032447011.1 or WP_004205104.1 or J175_RS0111990 or WP_017899997.1 or J175_RS0118830 | -
betaine-aldehyde dehydrogenase | betaine aldehyde + H2O + NAD+ → glycine betaine + 2 H+ + NADH | cytoplasm | 1.2.1.8 | J175_RS0104020 | -
betaine-aldehyde dehydrogenase | betaine aldehyde + H2O + NADP+ → glycine betaine + 2 H+ + NADPH | cytoplasm | 1.2.1.8 | J175_RS0104020 | -
Creatine amidinohydrolase | creatine + H2O ⇌ Sarcosine + Urea | cytoplasm | - | J175_RS0120140 | -
pro-D[c]:oxygen oxidoreductase (deaminating) | O2 + D-proline → 1-pyrroline-2-carboxylate + Hydrogen peroxide + H+ | cytoplasm | 1.4.3.3 | J175_RS0104655 or WP_017899118.1 | -
homoserine dehydrogenase (NADH) | L-homoserine + NAD+ ⇌ L-Aspartate 4-semialdehyde + H+ + NADH | cytoplasm | 1.1.1.3 | 1306950.3.2242_1.peg or 1306950.3.5001_1.peg | -
homoserine dehydrogenase (NADPH) | L-homoserine + NADP+ ⇌ L-Aspartate 4-semialdehyde + H+ + NADPH | cytoplasm | 1.1.1.3 | 1306950.3.2242.peg or 1306950.3.5001.peg | -
homoserine kinase | ATP + L-homoserine → ADP + H+ + O-phosphonato-L-homoserine(2-) | cytoplasm | 2.7.1.39 | 1306950.3.5000_6.peg | -
Threonine Synthase | H2O + O-phosphonato-L-homoserine(2-) → phosphate + L-threonine | cytoplasm | 4.2.3.1 | 1306950.3.4999.peg | -
Threonine aldolase | L-threonine → Acetaldehyde + Glycine | cytoplasm | - | 1306950.3.1507.peg | -
glycine-cleavage complex | Glycine + H+ + Lipoylprotein → S-Aminomethyldihydrolipoylprotein + CO2 | cytoplasm | 1.4.4.2 | J175_RS0111040 or WP_017900779.1 or WP_017900196.1 | -
glycine cleavage complex | S-Aminomethyldihydrolipoylprotein + 5,6,7,8-Tetrahydrofolate → Dihydrolipolprotein + 5,10-Methylenetetrahydrofolate + Ammonium | cytoplasm | 2.1.2.10 | (J175_RS0111030 and J175_RS0111035) or J175_RS0117995 or WP_004201920.1 | -
glycine-cleavage complex | Dihydrolipolprotein + NAD+ → H+ + Lipoylprotein + NADH | cytoplasm | 1.8.1.4 | (J175_RS0111040 and J175_RS0111035) or (unknown gene and J175_RS0111035 and unknown gene) or WP_017899796.1 | -
glycine C-acetyltransferase irreversible | Acetyl-CoA + Glycine → L-2-amino-3-oxobutanoic acid + CoA | cytoplasm | - | 1306950.3.2826_4.peg | -
L-threonine dehydrogenase | NAD+ + L-threonine → L-2-amino-3-oxobutanoic acid + H+ + NADH | cytoplasm | 1.1.1.103 | 1306950.3.2824.peg or 1306950.3.2825.peg | -
L-Threonine Deaminase | L-threonine → 2-Oxobutanoate + Ammonium | cytoplasm | 4.3.1.19 | 1306950.3.1473_3.peg or 1306950.3.2362_2.peg | -
O-carbamoyl-L-serine ammonia-lyase (decarboxylating; pyruvate-forming) | H2O + H+ + O-Carbamoyl-L-serine ⇌ CO2 + 2 Ammonium + Pyruvate | cytoplasm | - | WP_004203344.1 or WP_017899189.1 | -
serine-pyruvate aminotransferase | Pyruvate + L-serine ⇌ L-alanine + 3-hydroxypyruvate | cytoplasm | 2.6.1.51 | J175_RS0116605 and J175_RS0116605 | -
3-Phospho-D-glycerateNAD+ 2-oxidoreductase | 3-Phospho-D-glycerate + NAD+ ⇌ 3-phosphonatooxypyruvate(3-) + H+ + NADH | cytoplasm | 1.1.1.95 | 1306950.3.1888.peg or 1306950.3.2181.peg or 1306950.3.2713.peg or 1306950.3.3997.peg or 1306950.3.4670.peg or 1306950.3.847.peg or 1306950.3.848.peg | -
Phosphoserine Transaminase | 3-phosphonatooxypyruvate(3-) + L-glutamate → 2-Oxoglutarate + O-Phospho-L-serine | cytoplasm | 2.6.1.52 | 1306950.3.1541_2.peg | -
Phosphoserine Phosphatase (L-Serine) | H2O + O-Phospho-L-serine → phosphate + L-serine | cytoplasm | 3.1.3.3 | 1306950.3.257_4.peg or 1306950.3.3323_4.peg or 1306950.3.3531_6.peg or 1306950.3.5016_4.peg or 1306950.3.5242_4.peg or 1306950.3.5245_4.peg | -
L-Serine hydro-lyase (adding homocysteine) | Hydrogen sulfide + L-serine → L-cysteine + H2O | cytoplasm | - | J175_RS0110705 or WP_032447027.1 | -
glycine hydroxymethyltransferase | L-serine + 5,6,7,8-Tetrahydrofolate → Glycine + H2O + 5,10-Methylenetetrahydrofolate | cytoplasm | - | 1306950.3.3540.peg | -
d_Serine deaminase | D-serine → Ammonium + Pyruvate | cytoplasm | 4.3.1.18 | J175_RS0109915 or WP_017899671.1 | -